Amino Acid Metabolism in an organism or community that the file does not name
Subsystem of P3_G1 (Mvgnu/glyclact), a genome-scale metabolic model of an organism or community that the file does not name. It holds 24 reactions and 2 genes.
The model file names no subsystems; reactions are grouped by the subsystem or pathway that their identifiers have in BiGG, VMH, KEGG or MetaCyc, so a group may be only a fragment of its pathway.

1. Acetolactate synthase (ACLS_b), EC 2.2.1.6
   (S)-2-Acetolactate + Thiamine diphosphate ⇌ Hydroxy ethyl Thiamin diphosphate + Pyruvate  (cytosol)
   Genes: GNFGEFAM_01380

2. Aminopeptidase (AMPEP1)
   Gly asn L + H2O ⇌ L-Asparagine + Glycine  (cytosol)
   Genes: GNFGEFAM_02351

3. Aminopeptidase (AMPEP10)
   Gly asp L + H2O ⇌ L-Aspartate + Glycine  (cytosol)
   Genes: GNFGEFAM_02351

4. Aminopeptidase (AMPEP13)
   Ala L asp L + H2O ⇌ L-Alanine + L-Aspartate  (cytosol)
   Genes: GNFGEFAM_02351

5. Aminopeptidase (AMPEP12)
   Ala-Gln + H2O ⇌ L-Alanine + L-Glutamine  (cytosol)
   Genes: GNFGEFAM_02351

6. Aminopeptidase (AMPEP14)
   H2O + H+ + Met L ala L C8H16N2O3S ⇌ L-Alanine + L-Methionine  (cytosol)
   Genes: GNFGEFAM_02351

7. Aminopeptidase (AMPEP2)
   Ala-L-Thr-L + H2O ⇌ L-Alanine + L-Threonine  (cytosol)
   Genes: GNFGEFAM_02351

8. Aminopeptidase (AMPEP4)
   L-alanylglycine + H2O ⇌ L-Alanine + Glycine  (cytosol)
   Genes: GNFGEFAM_02351

9. Aminopeptidase (AMPEP5)
   Ala L glu L + H2O ⇌ L-Alanine + L-Glutamate  (cytosol)
   Genes: GNFGEFAM_02351

10. Aminopeptidase (AMPEP6)
   Ala-Leu + H2O ⇌ L-Alanine + L-Leucine  (cytosol)
   Genes: GNFGEFAM_02351

11. Aminopeptidase (AMPEP7)
   Ala-His + H2O ⇌ L-Alanine + L-Histidine  (cytosol)
   Genes: GNFGEFAM_02351

12. Gly-Leu aminopeptidase (GLYLEUAP)
   Gly-Leu + H2O ⇌ Glycine + L-Leucine + H+  (cytosol)
   Genes: GNFGEFAM_02351

13. Aminopeptidase (AMPEP3)
   Gly-Gln + H2O ⇌ L-Glutamine + Glycine  (cytosol)
   Genes: GNFGEFAM_02351

14. Aminopeptidase (AMPEP8)
   Gly glu L + H2O ⇌ L-Glutamate + Glycine  (cytosol)
   Genes: GNFGEFAM_02351

15. Aminopeptidase (AMPEP9)
   Gly-Met + H2O ⇌ Glycine + L-Methionine  (cytosol)
   Genes: GNFGEFAM_02351

16. Gly-Cys aminopeptidase (GLYCYSAP)
   Gly-Cys + H2O ⇌ L-Cysteine + Glycine + H+  (cytosol)
   Genes: GNFGEFAM_02351

17. Gly-Phe aminopeptidase (GLYPHEAP)
   Gly-Phe + H2O ⇌ Glycine + L-Phenylalanine + H+  (cytosol)
   Genes: GNFGEFAM_02351

18. Gly-Try aminopeptidase (GLYTYRAP)
   Gly-Tyr + H2O ⇌ Glycine + L-Tyrosine + H+  (cytosol)
   Genes: GNFGEFAM_02351

19. Aminopeptidase (AMPEP11)
   Gly pro L C7H12N2O3 + H2O → Glycine + H+ + L-Proline  (cytosol)
   Genes: GNFGEFAM_02351

20. Aminopeptidase (AMPEP15)
   H2O + Proline-histidine-glutamine tripeptide → L-Glutamate + L-Histidine + L-Proline  (cytosol)
   Genes: GNFGEFAM_02351

21. Aminopeptidase (AMPEP16)
   H2O + Lysine-glutamine-glycine tripeptide → L-Glutamate + Glycine + L-Lysine  (cytosol)
   Genes: GNFGEFAM_02351

22. Aminopeptidase (AMPEP17)
   Glycine-glycine-glutamine tripeptide + H2O → L-Glutamine + 2 Glycine  (cytosol)
   Genes: GNFGEFAM_02351

23. Aminopeptidase (AMPEP18)
   H2O + Serine-glutamine-glycine tripeptide → L-Glutamate + Glycine + L-Serine  (cytosol)
   Genes: GNFGEFAM_02351

24. 3-phosphoshikimate 1-carboxyvinyltransferase (PSCVT_1)
   Phosphoenolpyruvate + Shikimate 5-phosphate ⇌ 5-O-(1-Carboxyvinyl)-3-phosphoshikimate + Phosphate  (cytosol)

Genes: GNFGEFAM_01380, GNFGEFAM_02351